AGORA2 Escherichia coli 2872800: N-glycan degradation
Organism: Escherichia coli 2872800
7 reactions and 7 genes.

1. CMP-N-acetylneuraminate:alpha-N-acetylneuraminyl-2,3-beta-D-galactoside alpha-2,8-N-acetylneuraminyltransferase (ANANBGANANT)
   CMP-N-acetyl-beta-neuraminate(2-) + alpha-N-acetylneuraminosyl-(2->3)-beta-D-galactosyl-(1->4)-beta-D-glucosylceramide(1-) <=> CMP + GD3 + H+  (cytosol)
   Genes: EC2872800_RS20590

2. CMP-N-acetylneuraminate:alpha-N-acetylneuraminyl-2,3-beta-D-galactoside alpha-2,8-N-acetylneuraminyltransferase (ANANGAANT)
   alpha-N-Acetylneuraminyl-2,3-beta-D-galactosyl-R + CMP-N-acetyl-beta-neuraminate(2-) <=> alpha-N-Acetylneuraminyl-2,8-alpha-N-acetylneuraminyl-2,3-beta-D- galactosyl-R + CMP + H+  (cytosol)
   Genes: EC2872800_RS20590

3. Acylneuraminyl hydrolase (ANH)
   N-acetylneuraminate + GT1b <=> GQ1 + H2O  (cytosol)
   Genes: WP_001390409.1

4. Acylneuraminyl hydrolase (ANMNLH)
   N-acetylneuraminate + D-galactosyl-N-acylsphingosine + H+ <=> N-Acetylneuraminyl-Galactosylceramide + H2O  (cytosol)
   Genes: WP_001390409.1

5. beta-L-galactose-1-phosphate phosphohydrolase (BGALPPH)
   D-galactopyranose 1-phosphate + H2O <=> L-Galactose + phosphate  (cytosol)
   Genes: WP_001388000.1

6. D-Galactosyl-N-acetyl-D-galactosaminyl-(N-acetylneuraminyl)-D- galactosyl-D-glucosylceramide galactohydrolase (GAGDGGCGH)
   ganglioside GM1 + H2O <=> N-Acetyl-D-galactosaminyl-1,4-beta-N-acetylneuraminyl-2,3-alpha-D- galactosyl-1,4-beta-D-glucosylceramide + D-Galactose  (cytosol)
   Genes: EC2872800_RS20925 or WP_001704406.1

7. UDP-alpha-D-galactose:D-galactosyl-(1->4)-beta-D-glucosyl-R 3-beta-galactosyltransferase (GALGGT)
   D-Galactosyl-1,4-beta-D-glucosyl-R + UDP-D-galactose(2-) <=> D-Galactosyl-1,3-beta-D-galactosyl-1,4-beta-D-glucosyl-R + H+ + UDP  (cytosol)
   Genes: EC2872800_RS21710 or WP_000139654.1

Genes: EC2872800_RS20590, WP_001390409.1, WP_001388000.1, EC2872800_RS20925, WP_001704406.1, EC2872800_RS21710, WP_000139654.1